# Toluene degradation - Erwinia pyrifoliae Ep1/96
KEGG pathway epy00623
Organism: Erwinia pyrifoliae Ep1/96 (Prokaryotes > Bacteria > Enterobacteria > Erwinia)
Genes are placed on KEGG's reference pathway by orthology. The organism may not use every step.
Class: Metabolism > Xenobiotics biodegradation and metabolism

[Reactions]
- 3-Chloro-2-methyldienelactone => 3-Chloro-2-methylmaleylacetate. 3-Chloro-2-methyldienelactone + H2O <=> 3-Chloro-2-methylmaleylacetate (R09220, EC 3.1.1.45). Catalysed by carboxymethylenebutenolidase: EpC_02190.
- 2-Chloro-5-methyl-cis-dienelactone => 2-Chloro-5-methylmaleylacetate. 2-Chloro-5-methyl-cis-dienelactone + H2O <=> 2-Chloro-5-methylmaleylacetate (R09222, EC 3.1.1.45). Catalysed by carboxymethylenebutenolidase: EpC_02190.
